AGORA2 Escherichia coli STEC O31: Pyrimidine catabolism
Organism: Escherichia coli STEC O31
12 reactions and 7 genes.

- cytosine + H2O + H+ -> Ammonium + uracil in the cytosol. Cytosine Deaminase (EC 3.5.4.1), encoded by BE44_RS22310.
- phosphate + Uridine <-> alpha-D-Ribose 1-phosphate + uracil in the cytosol. Pyrimidine-Nucleoside Phosphorylase (Uracil) (EC 2.4.2.2, 2.4.2.3), encoded by BE44_RS04060.
- dUTP + H2O -> dUMP + H+ + Diphosphate in the cytosol. DUTP Diphosphatase (EC 3.6.1.-, 3.6.1.23, 3.6.1.9), encoded by BE44_RS05330.
- dUMP + H2O -> Deoxyuridine + phosphate in the cytosol. 5-Nucleotidase (dUMP) (EC 3.1.3.5, 3.1.3.89), encoded by BE44_RS21620 or BE44_RS09920.
- 5-Methylcytosine + H2O + H+ -> Ammonium + Thymine in the cytosol. 5-Methylcytosine aminohydrolase (EC 3.5.4.1), encoded by BE44_RS22310.
- phosphate + Thymidine <-> 2-Deoxy-D-ribose 1-phosphate + Thymine in the cytosol. Thymidine Phosphorylase (EC 2.4.2.2, 2.4.2.4), encoded by BE44_RS00855.
- H2O + UMP -> phosphate + Uridine in the cytosol. 5-Nucleotidase (UMP) (EC 3.1.3.5), encoded by BE44_RS21620.
- dCMP + H2O -> Deoxycytidine + phosphate in the cytosol. 5-Nucleotidase (dCMP) (EC 3.1.3.5, 3.1.3.89), encoded by BE44_RS21620.
- Deoxycytidine + H2O + H+ -> Deoxyuridine + Ammonium in the cytosol. Deoxycytidine Deaminase (EC 3.5.4.5), encoded by BE44_RS12575.
- CMP + H2O -> Cytidine + phosphate in the cytosol. 5-Nucleotidase (CMP) (EC 3.1.3.5, 3.1.3.91), encoded by BE44_RS21620.
- Cytidine + H2O + H+ -> Ammonium + Uridine in the cytosol. Cytidine Deaminase (EC 3.5.4.5), encoded by BE44_RS12575.
- dTMP + H2O -> phosphate + Thymidine in the cytosol. 5-Nucleotidase (dTMP) (EC 3.1.3.35, 3.1.3.5, 3.1.3.89), encoded by BE44_RS21620.

Genes: BE44_RS22310, BE44_RS12575, BE44_RS05330, BE44_RS21620, BE44_RS09920, BE44_RS04060, BE44_RS00855